One subsystem of AGORA2 Escherichia coli KTE9, a genome-scale metabolic model of Escherichia coli KTE9, version 2.01: 7 reactions and 6 genes.

- Cyanate + H2O => Carbamate in the cytosol. carbamate hydro-lyase (EC 4.2.1.104), encoded by WP_000616241.1 or WCK_RS17755.
- Carbamate + 2 H+ <=> CO2 + Ammonium in the cytosol. carbamate hydro-lyase (EC 4.2.1.104), encoded by WP_000616241.1 or WCK_RS17755.
- Cyanate + H+ + Bicarbonate <=> Carbamate + CO2 in the cytosol. Cyanate C-N-lyase, encoded by WP_000616241.1 or WCK_RS17755.
- H2O + NAD+ + Ammonium <=> 2 H+ + Hydroxylamine + NADH in the cytosol. NADH:hydroxylamine oxidoreductase, encoded by WCK_RS14995 or WP_001578063.1.
- NADH + 2 Nitric oxide + 2 O2 => H+ + NAD+ + 2 Nitrate in the cytosol. nitric oxide dioxygenase (EC 1.14.12.17), encoded by 1169329.3.3405_88.peg.
- NADPH + 2 Nitric oxide + 2 O2 => H+ + NADP+ + 2 Nitrate in the cytosol. nitric oxide dioxygenase (EC 1.14.12.17), encoded by 1169329.3.3405_88.peg.
- H2O + 2 H+ + (-)-Ureidoglycolate => CO2 + glyoxylate + 2 Ammonium in the cytosol. Ureidoglycolate hydrolase (EC 3.5.3.19), encoded by WCK_RS16950.

Subsystem: Nitrogen metabolism